Pathway: RNA polymerase - Haemophilus influenzae CGSHiCZ412602
KEGG pathway hia03020
Organism: Haemophilus influenzae CGSHiCZ412602 (Prokaryotes > Bacteria > other Gammaproteobacteria > Haemophilus)
Genes are placed on KEGG's reference pathway by orthology. The organism may not use every step.
Class: Genetic Information Processing > Transcription

Genes
H733_0397: DNA-directed RNA polymerase beta subunit [K03043; EC 2.7.7.6]
H733_0395: DNA-directed RNA polymerase beta' subunit [K03046; EC 2.7.7.6]
H733_1645: DNA-directed RNA polymerase alpha subunit [K03040; EC 2.7.7.6]
H733_0738: DNA-directed RNA polymerase omega subunit [K03060; EC 2.7.7.6]
